Bacillus anthracis str. Ames SEED model (ModelSEED/ProjectNotebooks): Reactions with no subsystem (part 9 of 22)
Organism: Bacillus anthracis str. Ames
712 reactions and 584 genes.

(continued) peg.102 and peg.105 and peg.106 and peg.107 and peg.108 and peg.109 and peg.1093 and peg.11 and peg.110 and peg.111 and peg.112 and peg.113 and peg.114 and peg.115 and peg.116 and peg.117 and peg.118 and peg.119 and peg.120 and peg.121 and peg.122 and peg.123 and peg.124 and peg.125 and peg.130 and peg.131 and peg.132 and peg.134 and peg.138 and peg.139 and peg.2002 and peg.295 and peg.296 and peg.297 and peg.3090 and peg.33 and peg.3617 and peg.3636 and peg.3648 and peg.3652 and peg.3666 and peg.3674 and peg.368 and peg.3730 and peg.4143 and peg.4185 and peg.4198 and peg.4263 and peg.4316 and peg.4318 and peg.4331 and peg.4433 and peg.4434 and peg.4435 and peg.4448 and peg.4449 and peg.4451 and peg.4534 and peg.4613 and peg.4918 and peg.5159 and peg.5191 and peg.5292 and peg.5295 and peg.5297 and peg.5311 and peg.59 and peg.73 and peg.83 and peg.85 and peg.94 and peg.95 and peg.96) or (peg.101 and peg.102 and peg.105 and peg.106 and peg.107 and peg.108 and peg.109 and peg.1093 and peg.11 and peg.110 and peg.111 and peg.112 and peg.113 and peg.114 and peg.115 and peg.116 and peg.117 and peg.118 and peg.119 and peg.120 and peg.121 and peg.122 and peg.123 and peg.124 and peg.125 and peg.130 and peg.131 and peg.132 and peg.134 and peg.138 and peg.139 and peg.2002 and peg.295 and peg.296 and peg.297 and peg.3090 and peg.33 and peg.3617 and peg.3636 and peg.3648 and peg.3652 and peg.3666 and peg.3674 and peg.368 and peg.3730 and peg.4185 and peg.4198 and peg.4220 and peg.4263 and peg.4316 and peg.4318 and peg.4331 and peg.4433 and peg.4434 and peg.4435 and peg.4448 and peg.4449 and peg.4451 and peg.4534 and peg.4537 and peg.4613 and peg.5159 and peg.5191 and peg.5292 and peg.5295 and peg.5297 and peg.5311 and peg.59 and peg.73 and peg.83 and peg.85 and peg.94 and peg.95 and peg.96) or (peg.101 and peg.102 and peg.105 and peg.106 and peg.107 and peg.108 and peg.109 and peg.1093 and peg.11 and peg.110 and peg.111 and peg.112 and peg.113 and peg.114 and peg.115 and peg.116 and peg.117 and peg.118 and peg.119 and peg.120 and peg.121 and peg.122 and peg.123 and peg.124 and peg.125 and peg.130 and peg.131 and peg.132 and peg.134 and peg.138 and peg.139 and peg.2002 and peg.295 and peg.296 and peg.297 and peg.3090 and peg.33 and peg.3617 and peg.3636 and peg.3648 and peg.3652 and peg.3666 and peg.3674 and peg.368 and peg.3730 and peg.4185 and peg.4198 and peg.4220 and peg.4263 and peg.4316 and peg.4318 and peg.4331 and peg.4433 and peg.4434 and peg.4435 and peg.4448 and peg.4449 and peg.4451 and peg.4534 and peg.4613 and peg.4918 and peg.5159 and peg.5191 and peg.5292 and peg.5295 and peg.5297 and peg.5311 and peg.59 and peg.73 and peg.83 and peg.85 and peg.94 and peg.95 and peg.96) or (peg.101 and peg.102 and peg.105 and peg.106 and peg.107 and peg.108 and peg.109 and peg.1093 and peg.11 and peg.110 and peg.111 and peg.112 and peg.113 and peg.114 and peg.115 and peg.116 and peg.117 and peg.118 and peg.119 and peg.120 and peg.121 and peg.122 and peg.123 and peg.124 and peg.125 and peg.130 and peg.131 and peg.132 and peg.134 and peg.138 and peg.139 and peg.2002 and peg.295 and peg.296 and peg.297 and peg.3090 and peg.33 and peg.3617 and peg.3636 and peg.3648 and peg.3652 and peg.3666 and peg.3674 and peg.368 and peg.3730 and peg.4185 and peg.4198 and peg.4263 and peg.4316 and peg.4318 and peg.4331 and peg.4433 and peg.4434 and peg.4435 and peg.4448 and peg.4449 and peg.4451 and peg.4534 and peg.4537 and peg.4613 and peg.5159 and peg.5191 and peg.5292 and peg.5295 and peg.5297 and peg.5311 and peg.59 and peg.73 and peg.83 and peg.85 and peg.90 and peg.94 and peg.95 and peg.96) or (peg.101 and peg.102 and peg.105 and peg.106 and peg.107 and peg.108 and peg.109 and peg.1093 and peg.11 and peg.110 and peg.111 and peg.112 and peg.113 and peg.114 and peg.115 and peg.116 and peg.117 and peg.118 and peg.119 and peg.120 and peg.121 and peg.122 and peg.123 and peg.124 and peg.125 and peg.130 and peg.131 and peg.132 and peg.134 and peg.138 and peg.139 and peg.2002 and peg.295 and peg.296 and peg.297 and peg.3090 and peg.33 and peg.3617 and peg.3636 and peg.3648 and peg.3652 and peg.3666 and peg.3674 and peg.368 and peg.3730 and peg.4185 and peg.4198 and peg.4263 and peg.4316 and peg.4318 and peg.4331 and peg.4433 and peg.4434 and peg.4435 and peg.4448 and peg.4449 and peg.4451 and peg.4534 and peg.4613 and peg.4918 and peg.5159 and peg.5191 and peg.5292 and peg.5295 and peg.5297 and peg.5311 and peg.59 and peg.73 and peg.83 and peg.85 and peg.90 and peg.94 and peg.95 and peg.96) or (peg.101 and peg.102 and peg.105 and peg.106 and peg.107 and peg.108 and peg.109 and peg.1093 and peg.11 and peg.110 and peg.111 and peg.112 and peg.113 and peg.114 and peg.115 and peg.116 and peg.117 and peg.118 and peg.119 and peg.120 and peg.121 and peg.122 and peg.123 and peg.124 and peg.125 and peg.130 and peg.131 and peg.132 and peg.134 and peg.138 and peg.139 and peg.2002 and peg.295 and peg.296 and peg.297 and peg.33 and peg.3617 and peg.3628 and peg.3636 and peg.3648 and peg.3652 and peg.3666 and peg.3674 and peg.3730 and peg.4143 and peg.4185 and peg.4198 and peg.4263 and peg.4277 and peg.4278 and peg.4316 and peg.4318 and peg.4331 and peg.4433 and peg.4434 and peg.4435 and peg.4448 and peg.4449 and peg.4451 and peg.4534 and peg.4537 and peg.4613 and peg.5159 and peg.5191 and peg.5292 and peg.5295 and peg.5297 and peg.5311 and peg.59 and peg.73 and peg.83 and peg.85 and peg.94 and peg.95 and peg.96) or (peg.101 and peg.102 and peg.105 and peg.106 and peg.107 and peg.108 and peg.109 and peg.1093 and peg.11 and peg.110 and peg.111 and peg.112 and peg.113 and peg.114 and peg.115 and peg.116 and peg.117 and peg.118 and peg.119 and peg.120 and peg.121 and peg.122 and peg.123 and peg.124 and peg.125 and peg.130 and peg.131 and peg.132 and peg.134 and peg.138 and peg.139 and peg.2002 and peg.295 and peg.296 and peg.297 and peg.33 and peg.3617 and peg.3628 and peg.3636 and peg.3648 and peg.3652 and peg.3666 and peg.3674 and peg.3730 and peg.4143 and peg.4185 and peg.4198 and peg.4263 and peg.4277 and peg.4278 and peg.4316 and peg.4318 and peg.4331 and peg.4433 and peg.4434 and peg.4435 and peg.4448 and peg.4449 and peg.4451 and peg.4534 and peg.4613 and peg.4918 and peg.5159 and peg.5191 and peg.5292 and peg.5295 and peg.5297 and peg.5311 and peg.59 and peg.73 and peg.83 and peg.85 and peg.94 and peg.95 and peg.96) or (peg.101 and peg.102 and peg.105 and peg.106 and peg.107 and peg.108 and peg.109 and peg.1093 and peg.11 and peg.110 and peg.111 and peg.112 and peg.113 and peg.114 and peg.115 and peg.116 and peg.117 and peg.118 and peg.119 and peg.120 and peg.121 and peg.122 and peg.123 and peg.124 and peg.125 and peg.130 and peg.131 and peg.132 and peg.134 and peg.138 and peg.139 and peg.2002 and peg.295 and peg.296 and peg.297 and peg.33 and peg.3617 and peg.3628 and peg.3636 and peg.3648 and peg.3652 and peg.3666 and peg.3674 and peg.3730 and peg.4185 and peg.4198 and peg.4220 and peg.4263 and peg.4277 and peg.4278 and peg.4316 and peg.4318 and peg.4331 and peg.4433 and peg.4434 and peg.4435 and peg.4448 and peg.4449 and peg.4451 and peg.4534 and peg.4537 and peg.4613 and peg.5159 and peg.5191 and peg.5292 and peg.5295 and peg.5297 and peg.5311 and peg.59 and peg.73 and peg.83 and peg.85 and peg.94 and peg.95 and peg.96) or (peg.101 and peg.102 and peg.105 and peg.106 and peg.107 and peg.108 and peg.109 and peg.1093 and peg.11 and peg.110 and peg.111 and peg.112 and peg.113 and peg.114 and peg.115 and peg.116 and peg.117 and peg.118 and peg.119 and peg.120 and peg.121 and peg.122 and peg.123 and peg.124 and peg.125 and peg.130 and peg.131 and peg.132 and peg.134 and peg.138 and peg.139 and peg.2002 and peg.295 and peg.296 and peg.297 and peg.33 and peg.3617 and peg.3628 and peg.3636 and peg.3648 and peg.3652 and peg.3666 and peg.3674 and peg.3730 and peg.4185 and peg.4198 and peg.4220 and peg.4263 and peg.4277 and peg.4278 and peg.4316 and peg.4318 and peg.4331 and peg.4433 and peg.4434 and peg.4435 and peg.4448 and peg.4449 and peg.4451 and peg.4534 and peg.4613 and peg.4918 and peg.5159 and peg.5191 and peg.5292 and peg.5295 and peg.5297 and peg.5311 and peg.59 and peg.73 and peg.83 and peg.85 and peg.94 and peg.95 and peg.96) or (peg.101 and peg.102 and peg.105 and peg.106 and peg.107 and peg.108 and peg.109 and peg.1093 and peg.11 and peg.110 and peg.111 and peg.112 and peg.113 and peg.114 and peg.115 and peg.116 and peg.117 and peg.118 and peg.119 and peg.120 and peg.121 and peg.122 and peg.123 and peg.124 and peg.125 and peg.130 and peg.131 and peg.132 and peg.134 and peg.138 and peg.139 and peg.2002 and peg.295 and peg.296 and peg.297 and peg.33 and peg.3617 and peg.3628 and peg.3636 and peg.3648 and peg.3652 and peg.3666 and peg.3674 and peg.3730 and peg.4185 and peg.4198 and peg.4263 and peg.4277 and peg.4278 and peg.4316 and peg.4318 and peg.4331 and peg.4433 and peg.4434 and peg.4435 and peg.4448 and peg.4449 and peg.4451 and peg.4534 and peg.4537 and peg.4613 and peg.5159 and peg.5191 and peg.5292 and peg.5295 and peg.5297 and peg.5311 and peg.59 and peg.73 and peg.83 and peg.85 and peg.90 and peg.94 and peg.95 and peg.96) or (peg.101 and peg.102 and peg.105 and peg.106 and peg.107 and peg.108 and peg.109 and peg.1093 and peg.11 and peg.110 and peg.111 and peg.112 and peg.113 and peg.114 and peg.115 and peg.116 and peg.117 and peg.118 and peg.119 and peg.120 and peg.121 and peg.122 and peg.123 and peg.124 and peg.125 and peg.130 and peg.131 and peg.132 and peg.134 and peg.138 and peg.139 and peg.2002 and peg.295 and peg.296 and peg.297 and peg.33 and peg.3617 and peg.3628 and peg.3636 and peg.3648 and peg.3652 and peg.3666 and peg.3674 and peg.3730 and peg.4185 and peg.4198 and peg.4263 and peg.4277 and peg.4278 and peg.4316 and peg.4318 and peg.4331 and peg.4433 and peg.4434 and peg.4435 and peg.4448 and peg.4449 and peg.4451 and peg.4534 and peg.4613 and peg.4918 and peg.5159 and peg.5191 and peg.5292 and peg.5295 and peg.5297 and peg.5311 and peg.59 and peg.73 and peg.83 and peg.85 and peg.90 and peg.94 and peg.95 and peg.96) or (peg.101 and peg.102 and peg.105 and peg.106 and peg.107 and peg.108 and peg.109 and peg.1093 and peg.11 and peg.110 and peg.111 and peg.112 and peg.113 and peg.114 and peg.115 and peg.116 and peg.117 and peg.118 and peg.119 and peg.120 and peg.121 and peg.122 and peg.123 and peg.124 and peg.125 and peg.130 and peg.131 and peg.132 and peg.134 and peg.138 and peg.139 and peg.2002 and peg.295 and peg.296 and peg.297 and peg.33 and peg.3617 and peg.3636 and peg.3648 and peg.3652 and peg.3666 and peg.3674 and peg.368 and peg.3730 and peg.4143 and peg.4185 and peg.4198 and peg.4263 and peg.4277 and peg.4278 and peg.4316 and peg.4318 and peg.4331 and peg.4433 and peg.4434 and peg.4435 and peg.4448 and peg.4449 and peg.4451 and peg.4534 and peg.4537 and peg.4613 and peg.5159 and peg.5191 and peg.5292 and peg.5295 and peg.5297 and peg.5311 and peg.59 and peg.73 and peg.83 and peg.85 and peg.94 and peg.95 and peg.96) or (peg.101 and peg.102 and peg.105 and peg.106 and peg.107 and peg.108 and peg.109 and peg.1093 and peg.11 and peg.110 and peg.111 and peg.112 and peg.113 and peg.114 and peg.115 and peg.116 and peg.117 and peg.118 and peg.119 and peg.120 and peg.121 and peg.122 and peg.123 and peg.124 and peg.125 and peg.130 and peg.131 and peg.132 and peg.134 and peg.138 and peg.139 and peg.2002 and peg.295 and peg.296 and peg.297 and peg.33 and peg.3617 and peg.3636 and peg.3648 and peg.3652 and peg.3666 and peg.3674 and peg.368 and peg.3730 and peg.4143 and peg.4185 and peg.4198 and peg.4263 and peg.4277 and peg.4278 and peg.4316 and peg.4318 and peg.4331 and peg.4433 and peg.4434 and peg.4435 and peg.4448 and peg.4449 and peg.4451 and peg.4534 and peg.4613 and peg.4918 and peg.5159 and peg.5191 and peg.5292 and peg.5295 and peg.5297 and peg.5311 and peg.59 and peg.73 and peg.83 and peg.85 and peg.94 and peg.95 and peg.96) or (peg.101 and peg.102 and peg.105 and peg.106 and peg.107 and peg.108 and peg.109 and peg.1093 and peg.11 and peg.110 and peg.111 and peg.112 and peg.113 and peg.114 and peg.115 and peg.116 and peg.117 and peg.118 and peg.119 and peg.120 and peg.121 and peg.122 and peg.123 and peg.124 and peg.125 and peg.130 and peg.131 and peg.132 and peg.134 and peg.138 and peg.139 and peg.2002 and peg.295 and peg.296 and peg.297 and peg.33 and peg.3617 and peg.3636 and peg.3648 and peg.3652 and peg.3666 and peg.3674 and peg.368 and peg.3730 and peg.4185 and peg.4198 and peg.4220 and peg.4263 and peg.4277 and peg.4278 and peg.4316 and peg.4318 and peg.4331 and peg.4433 and peg.4434 and peg.4435 and peg.4448 and peg.4449 and peg.4451 and peg.4534 and peg.4537 and peg.4613 and peg.5159 and peg.5191 and peg.5292 and peg.5295 and peg.5297 and peg.5311 and peg.59 and peg.73 and peg.83 and peg.85 and peg.94 and peg.95 and peg.96) or (peg.101 and peg.102 and peg.105 and peg.106 and peg.107 and peg.108 and peg.109 and peg.1093 and peg.11 and peg.110 and peg.111 and peg.112 and peg.113 and peg.114 and peg.115 and peg.116 and peg.117 and peg.118 and peg.119 and peg.120 and peg.121 and peg.122 and peg.123 and peg.124 and peg.125 and peg.130 and peg.131 and peg.132 and peg.134 and peg.138 and peg.139 and peg.2002 and peg.295 and peg.296 and peg.297 and peg.33 and peg.3617 and peg.3636 and peg.3648 and peg.3652 and peg.3666 and peg.3674 and peg.368 and peg.3730 and peg.4185 and peg.4198 and peg.4220 and peg.4263 and peg.4277 and peg.4278 and peg.4316 and peg.4318 and peg.4331 and peg.4433 and peg.4434 and peg.4435 and peg.4448 and peg.4449 and peg.4451 and peg.4534 and peg.4613 and peg.4918 and peg.5159 and peg.5191 and peg.5292 and peg.5295 and peg.5297 and peg.5311 and peg.59 and peg.73 and peg.83 and peg.85 and peg.94 and peg.95 and peg.96) or (peg.101 and peg.102 and peg.105 and peg.106 and peg.107 and peg.108 and peg.109 and peg.1093 and peg.11 and peg.110 and peg.111 and peg.112 and peg.113 and peg.114 and peg.115 and peg.116 and peg.117 and peg.118 and peg.119 and peg.120 and peg.121 and peg.122 and peg.123 and peg.124 and peg.125 and peg.130 and peg.131 and peg.132 and peg.134 and peg.138 and peg.139 and peg.2002 and peg.295 and peg.296 and peg.297 and peg.33 and peg.3617 and peg.3636 and peg.3648 and peg.3652 and peg.3666 and peg.3674 and peg.368 and peg.3730 and peg.4185 and peg.4198 and peg.4263 and peg.4277 and peg.4278 and peg.4316 and peg.4318 and peg.4331 and peg.4433 and peg.4434 and peg.4435 and peg.4448 and peg.4449 and peg.4451 and peg.4534 and peg.4537 and peg.4613 and peg.5159 and peg.5191 and peg.5292 and peg.5295 and peg.5297 and peg.5311 and peg.59 and peg.73 and peg.83 and peg.85 and peg.90 and peg.94 and peg.95 and peg.96) or (peg.101 and peg.102 and peg.105 and peg.106 and peg.107 and peg.108 and peg.109 and peg.1093 and peg.11 and peg.110 and peg.111 and peg.112 and peg.113 and peg.114 and peg.115 and peg.116 and peg.117 and peg.118 and peg.119 and peg.120 and peg.121 and peg.122 and peg.123 and peg.124 and peg.125 and peg.130 and peg.131 and peg.132 and peg.134 and peg.138 and peg.139 and peg.2002 and peg.295 and peg.296 and peg.297 and peg.33 and peg.3617 and peg.3636 and peg.3648 and peg.3652 and peg.3666 and peg.3674 and peg.368 and peg.3730 and peg.4185 and peg.4198 and peg.4263 and peg.4277 and peg.4278 and peg.4316 and peg.4318 and peg.4331 and peg.4433 and peg.4434 and peg.4435 and peg.4448 and peg.4449 and peg.4451 and peg.4534 and peg.4613 and peg.4918 and peg.5159 and peg.5191 and peg.5292 and peg.5295 and peg.5297 and peg.5311 and peg.59 and peg.73 and peg.83 and peg.85 and peg.90 and peg.94 and peg.95 and peg.96) or (peg.101 and peg.102 and peg.105 and peg.106 and peg.107 and peg.108 and peg.109 and peg.1093 and peg.11 and peg.110 and peg.111 and peg.112 and peg.113 and peg.114 and peg.115 and peg.116 and peg.117 and peg.118 and peg.119 and peg.120 and peg.121 and peg.122 and peg.123 and peg.124 and peg.125 and peg.130 and peg.131 and peg.132 and peg.134 and peg.138 and peg.139 and peg.2006 and peg.2195 and peg.295 and peg.296 and peg.297 and peg.33 and peg.3617 and peg.3628 and peg.3636 and peg.3648 and peg.3652 and peg.3666 and peg.3674 and peg.3702 and peg.3730 and peg.4143 and peg.4185 and peg.4198 and peg.4263 and peg.4316 and peg.4318 and peg.4331 and peg.4433 and peg.4434 and peg.4435 and peg.4534 and peg.4537 and peg.4613 and peg.5159 and peg.5191 and peg.5292 and peg.5295 and peg.5297 and peg.5311 and peg.59 and peg.73 and peg.83 and peg.85 and peg.94 and peg.95 and peg.96) or (peg.101 and peg.102 and peg.105 and peg.106 and peg.107 and peg.108 and peg.109 and peg.1093 and peg.11 and peg.110 and peg.111 and peg.112 and peg.113 and peg.114 and peg.115 and peg.116 and peg.117 and peg.118 and peg.119 and peg.120 and peg.121 and peg.122 and peg.123 and peg.124 and peg.125 and peg.130 and peg.131 and peg.132 and peg.134 and peg.138 and peg.139 and peg.2006 and peg.2195 and peg.295 and peg.296 and peg.297 and peg.33 and peg.3617 and peg.3628 and peg.3636 and peg.3648 and peg.3652 and peg.3666 and peg.3674 and peg.3702 and peg.3730 and peg.4143 and peg.4185 and peg.4198 and peg.4263 and peg.4316 and peg.4318 and peg.4331 and peg.4433 and peg.4434 and peg.4435 and peg.4534 and peg.4613 and peg.4918 and peg.5159 and peg.5191 and peg.5292 and peg.5295 and peg.5297 and peg.5311 and peg.59 and peg.73 and peg.83 and peg.85 and peg.94 and peg.95 and peg.96) or (peg.101 and peg.102 and peg.105 and peg.106 and peg.107 and peg.108 and peg.109 and peg.1093 and peg.11 and peg.110 and peg.111 and peg.112 and peg.113 and peg.114 and peg.115 and peg.116 and peg.117 and peg.118 and peg.119 and peg.120 and peg.121 and peg.122 and peg.123 and peg.124 and peg.125 and peg.130 and peg.131 and peg.132 and peg.134 and peg.138 and peg.139 and peg.2006 and peg.2195 and peg.295 and peg.296 and peg.297 and peg.33 and peg.3617 and peg.3628 and peg.3636 and peg.3648 and peg.3652 and peg.3666 and peg.3674 and peg.3702 and peg.3730 and peg.4185 and peg.4198 and peg.4220 and peg.4263 and peg.4316 and peg.4318 and peg.4331 and peg.4433 and peg.4434 and peg.4435 and peg.4534 and peg.4537 and peg.4613 and peg.5159 and peg.5191 and peg.5292 and peg.5295 and peg.5297 and peg.5311 and peg.59 and peg.73 and peg.83 and peg.85 and peg.94 and peg.95 and peg.96) or (peg.101 and peg.102 and peg.105 and peg.106 and peg.107 and peg.108 and peg.109 and peg.1093 and peg.11 and peg.110 and peg.111 and peg.112 and peg.113 and peg.114 and peg.115 and peg.116 and peg.117 and peg.118 and peg.119 and peg.120 and peg.121 and peg.122 and peg.123 and peg.124 and peg.125 and peg.130 and peg.131 and peg.132 and peg.134 and peg.138 and peg.139 and peg.2006 and peg.2195 and peg.295 and peg.296 and peg.297 and peg.33 and peg.3617 and peg.3628 and peg.3636 and peg.3648 and peg.3652 and peg.3666 and peg.3674 and peg.3702 and peg.3730 and peg.4185 and peg.4198 and peg.4220 and peg.4263 and peg.4316 and peg.4318 and peg.4331 and peg.4433 and peg.4434 and peg.4435 and peg.4534 and peg.4613 and peg.4918 and peg.5159 and peg.5191 and peg.5292 and peg.5295 and peg.5297 and peg.5311 and peg.59 and peg.73 and peg.83 and peg.85 and peg.94 and peg.95 and peg.96) or (peg.101 and peg.102 and peg.105 and peg.106 and peg.107 and peg.108 and peg.109 and peg.1093 and peg.11 and peg.110 and peg.111 and peg.112 and peg.113 and peg.114 and peg.115 and peg.116 and peg.117 and peg.118 and peg.119 and peg.120 and peg.121 and peg.122 and peg.123 and peg.124 and peg.125 and peg.130 and peg.131 and peg.132 and peg.134 and peg.138 and peg.139 and peg.2006 and peg.2195 and peg.295 and peg.296 and peg.297 and peg.33 and peg.3617 and peg.3628 and peg.3636 and peg.3648 and peg.3652 and peg.3666 and peg.3674 and peg.3702 and peg.3730 and peg.4185 and peg.4198 and peg.4263 and peg.4316 and peg.4318 and peg.4331 and peg.4433 and peg.4434 and peg.4435 and peg.4534 and peg.4537 and peg.4613 and peg.5159 and peg.5191 and peg.5292 and peg.5295 and peg.5297 and peg.5311 and peg.59 and peg.73 and peg.83 and peg.85 and peg.90 and peg.94 and peg.95 and peg.96) or (peg.101 and peg.102 and peg.105 and peg.106 and peg.107 and peg.108 and peg.109 and peg.1093 and peg.11 and peg.110 and peg.111 and peg.112 and peg.113 and peg.114 and peg.115 and peg.116 and peg.117 and peg.118 and peg.119 and peg.120 and peg.121 and peg.122 and peg.123 and peg.124 and peg.125 and peg.130 and peg.131 and peg.132 and peg.134 and peg.138 and peg.139 and peg.2006 and peg.2195 and peg.295 and peg.296 and peg.297 and peg.33 and peg.3617 and peg.3628 and peg.3636 and peg.3648 and peg.3652 and peg.3666 and peg.3674 and peg.3702 and peg.3730 and peg.4185 and peg.4198 and peg.4263 and peg.4316 and peg.4318 and peg.4331 and peg.4433 and peg.4434 and peg.4435 and peg.4534 and peg.4613 and peg.4918 and peg.5159 and peg.5191 and peg.5292 and peg.5295 and peg.5297 and peg.5311 and peg.59 and peg.73 and peg.83 and peg.85 and peg.90 and peg.94 and peg.95 and peg.96) or (peg.101 and peg.102 and peg.105 and peg.106 and peg.107 and peg.108 and peg.109 and peg.1093 and peg.11 and peg.110 and peg.111 and peg.112 and peg.113 and peg.114 and peg.115 and peg.116 and peg.117 and peg.118 and peg.119 and peg.120 and peg.121 and peg.122 and peg.123 and peg.124 and peg.125 and peg.130 and peg.131 and peg.132 and peg.134 and peg.138 and peg.139 and peg.2006 and peg.2195 and peg.295 and peg.296 and peg.297 and peg.33 and peg.3617 and peg.3636 and peg.3648 and peg.3652 and peg.3666 and peg.3674 and peg.368 and peg.3702 and peg.3730 and peg.4143 and peg.4185 and peg.4198 and peg.4263 and peg.4316 and peg.4318 and peg.4331 and peg.4433 and peg.4434 and peg.4435 and peg.4534 and peg.4537 and peg.4613 and peg.5159 and peg.5191 and peg.5292 and peg.5295 and peg.5297 and peg.5311 and peg.59 and peg.73 and peg.83 and peg.85 and peg.94 and peg.95 and peg.96) or (peg.101 and peg.102 and peg.105 and peg.106 and peg.107 and peg.108 and peg.109 and peg.1093 and peg.11 and peg.110 and peg.111 and peg.112 and peg.113 and peg.114 and peg.115 and peg.116 and peg.117 and peg.118 and peg.119 and peg.120 and peg.121 and peg.122 and peg.123 and peg.124 and peg.125 and peg.130 and peg.131 and peg.132 and peg.134 and peg.138 and peg.139 and peg.2006 and peg.2195 and peg.295 and peg.296 and peg.297 and peg.33 and peg.3617 and peg.3636 and peg.3648 and peg.3652 and peg.3666 and peg.3674 and peg.368 and peg.3702 and peg.3730 and peg.4143 and peg.4185 and peg.4198 and peg.4263 and peg.4316 and peg.4318 and peg.4331 and peg.4433 and peg.4434 and peg.4435 and peg.4534 and peg.4613 and peg.4918 and peg.5159 and peg.5191 and peg.5292 and peg.5295 and peg.5297 and peg.5311 and peg.59 and peg.73 and peg.83 and peg.85 and peg.94 and peg.95 and peg.96) or (peg.101 and peg.102 and peg.105 and peg.106 and peg.107 and peg.108 and peg.109 and peg.1093 and peg.11 and peg.110 and peg.111 and peg.112 and peg.113 and peg.114 and peg.115 and peg.116 and peg.117 and peg.118 and peg.119 and peg.120 and peg.121 and peg.122 and peg.123 and peg.124 and peg.125 and peg.130 and peg.131 and peg.132 and peg.134 and peg.138 and peg.139 and peg.2006 and peg.2195 and peg.295 and peg.296 and peg.297 and peg.33 and peg.3617 and peg.3636 and peg.3648 and peg.3652 and peg.3666 and peg.3674 and peg.368 and peg.3702 and peg.3730 and peg.4185 and peg.4198 and peg.4220 and peg.4263 and peg.4316 and peg.4318 and peg.4331 and peg.4433 and peg.4434 and peg.4435 and peg.4534 and peg.4537 and peg.4613 and peg.5159 and peg.5191 and peg.5292 and peg.5295 and peg.5297 and peg.5311 and peg.59 and peg.73 and peg.83 and peg.85 and peg.94 and peg.95 and peg.96) or (peg.101 and peg.102 and peg.105 and peg.106 and peg.107 and peg.108 and peg.109 and peg.1093 and peg.11 and peg.110 and peg.111 and peg.112 and peg.113 and peg.114 and peg.115 and peg.116 and peg.117 and peg.118 and peg.119 and peg.120 and peg.121 and peg.122 and peg.123 and peg.124 and peg.125 and peg.130 and peg.131 and peg.132 and peg.134 and peg.138 and peg.139 and peg.2006 and peg.2195 and peg.295 and peg.296 and peg.297 and peg.33 and peg.3617 and peg.3636 and peg.3648 and peg.3652 and peg.3666 and peg.3674 and peg.368 and peg.3702 and peg.3730 and peg.4185 and peg.4198 and peg.4220 and peg.4263 and peg.4316 and peg.4318 and peg.4331 and peg.4433 and peg.4434 and peg.4435 and peg.4534 and peg.4613 and peg.4918 and peg.5159 and peg.5191 and peg.5292 and peg.5295 and peg.5297 and peg.5311 and peg.59 and peg.73 and peg.83 and peg.85 and peg.94 and peg.95 and peg.96) or (peg.101 and peg.102 and peg.105 and peg.106 and peg.107 and peg.108 and peg.109 and peg.1093 and peg.11 and peg.110 and peg.111 and peg.112 and peg.113 and peg.114 and peg.115 and peg.116 and peg.117 and peg.118 and peg.119 and peg.120 and peg.121 and peg.122 and peg.123 and peg.124 and peg.125 and peg.130 and peg.131 and peg.132 and peg.134 and peg.138 and peg.139 and peg.2006 and peg.2195 and peg.295 and peg.296 and peg.297 and peg.33 and peg.3617 and peg.3636 and peg.3648 and peg.3652 and peg.3666 and peg.3674 and peg.368 and peg.3702 and peg.3730 and peg.4185 and peg.4198 and peg.4263 and peg.4316 and peg.4318 and peg.4331 and peg.4433 and peg.4434 and peg.4435 and peg.4534 and peg.4537 and peg.4613 and peg.5159 and peg.5191 and peg.5292 and peg.5295 and peg.5297 and peg.5311 and peg.59 and peg.73 and peg.83 and peg.85 and peg.90 and peg.94 and peg.95 and peg.96) or (peg.101 and peg.102 and peg.105 and peg.106 and peg.107 and peg.108 and peg.109 and peg.1093 and peg.11 and peg.110 and peg.111 and peg.112 and peg.113 and peg.114 and peg.115 and peg.116 and peg.117 and peg.118 and peg.119 and peg.120 and peg.121 and peg.122 and peg.123 and peg.124 and peg.125 and peg.130 and peg.131 and peg.132 and peg.134 and peg.138 and peg.139 and peg.2006 and peg.2195 and peg.295 and peg.296 and peg.297 and peg.33 and peg.3617 and peg.3636 and peg.3648 and peg.3652 and peg.3666 and peg.3674 and peg.368 and peg.3702 and peg.3730 and peg.4185 and peg.4198 and peg.4263 and peg.4316 and peg.4318 and peg.4331 and peg.4433 and peg.4434 and peg.4435 and peg.4534 and peg.4613 and peg.4918 and peg.5159 and peg.5191 and peg.5292 and peg.5295 and peg.5297 and peg.5311 and peg.59 and peg.73 and peg.83 and peg.85 and peg.90 and peg.94 and peg.95 and peg.96) or (peg.101 and peg.102 and peg.105 and peg.106 and peg.107 and peg.108 and peg.109 and peg.1093 and peg.11 and peg.110 and peg.111 and peg.112 and peg.113 and peg.114 and peg.115 and peg.116 and peg.117 and peg.118 and peg.119 and peg.120 and peg.121 and peg.122 and peg.123 and peg.124 and peg.125 and peg.130 and peg.131 and peg.132 and peg.134 and peg.138 and peg.139 and peg.2006 and peg.295 and peg.296 and peg.297 and peg.33 and peg.3617 and peg.3628 and peg.3636 and peg.3648 and peg.3652 and peg.3666 and peg.3674 and peg.3702 and peg.3730 and peg.4143 and peg.4185 and peg.4198 and peg.4263 and peg.4316 and peg.4318 and peg.4331 and peg.4433 and peg.4434 and peg.4435 and peg.4448 and peg.4449 and peg.4451 and peg.4534 and peg.4537 and peg.4613 and peg.5159 and peg.5191 and peg.5292 and peg.5295 and peg.5297 and peg.5311 and peg.59 and peg.73 and peg.83 and peg.85 and peg.94 and peg.95 and peg.96) or (peg.101 and peg.102 and peg.105 and peg.106 and peg.107 and peg.108 and peg.109 and peg.1093 and peg.11 and peg.110 and peg.111 and peg.112 and peg.113 and peg.114 and peg.115 and peg.116 and peg.117 and peg.118 and peg.119 and peg.120 and peg.121 and peg.122 and peg.123 and peg.124 and peg.125 and peg.130 and peg.131 and peg.132 and peg.134 and peg.138 and peg.139 and peg.2006 and peg.295 and peg.296 and peg.297 and peg.33 and peg.3617 and peg.3628 and peg.3636 and peg.3648 and peg.3652 and peg.3666 and peg.3674 and peg.3702 and peg.3730 and peg.4143 and peg.4185 and peg.4198 and peg.4263 and peg.4316 and peg.4318 and peg.4331 and peg.4433 and peg.4434 and peg.4435 and peg.4448 and peg.4449 and peg.4451 and peg.4534 and peg.4613 and peg.4918 and peg.5159 and peg.5191 and peg.5292 and peg.5295 and peg.5297 and peg.5311 and peg.59 and peg.73 and peg.83 and peg.85 and peg.94 and peg.95 and peg.96) or (peg.101 and peg.102 and peg.105 and peg.106 and peg.107 and peg.108 and peg.109 and peg.1093 and peg.11 and peg.110 and peg.111 and peg.112 and peg.113 and peg.114 and peg.115 and peg.116 and peg.117 and peg.118 and peg.119 and peg.120 and peg.121 and peg.122 and peg.123 and peg.124 and peg.125 and peg.130 and peg.131 and peg.132 and peg.134 and peg.138 and peg.139 and peg.2006 and peg.295 and peg.296 and peg.297 and peg.33 and peg.3617 and peg.3628 and peg.3636 and peg.3648 and peg.3652 and peg.3666 and peg.3674 and peg.3702 and peg.3730 and peg.4185 and peg.4198 and peg.4220 and peg.4263 and peg.4316 and peg.4318 and peg.4331 and peg.4433 and peg.4434 and peg.4435 and peg.4448 and peg.4449 and peg.4451 and peg.4534 and peg.4537 and peg.4613 and peg.5159 and peg.5191 and peg.5292 and peg.5295 and peg.5297 and peg.5311 and peg.59 and peg.73 and peg.83 and peg.85 and peg.94 and peg.95 and peg.96) or (peg.101 and peg.102 and peg.105 and peg.106 and peg.107 and peg.108 and peg.109 and peg.1093 and peg.11 and peg.110 and peg.111 and peg.112 and peg.113 and peg.114 and peg.115 and peg.116 and peg.117 and peg.118 and peg.119 and peg.120 and peg.121 and peg.122 and peg.123 and peg.124 and peg.125 and peg.130 and peg.131 and peg.132 and peg.134 and peg.138 and peg.139 and peg.2006 and peg.295 and peg.296 and peg.297 and peg.33 and peg.3617 and peg.3628 and peg.3636 and peg.3648 and peg.3652 and peg.3666 and peg.3674 and peg.3702 and peg.3730 and peg.4185 and peg.4198 and peg.4220 and peg.4263 and peg.4316 and peg.4318 and peg.4331 and peg.4433 and peg.4434 and peg.4435 and peg.4448 and peg.4449 and peg.4451 and peg.4534 and peg.4613 and peg.4918 and peg.5159 and peg.5191 and peg.5292 and peg.5295 and peg.5297 and peg.5311 and peg.59 and peg.73 and peg.83 and peg.85 and peg.94 and peg.95 and peg.96) or (peg.101 and peg.102 and peg.105 and peg.106 and peg.107 and